Cardiolipin Biosynthesis CL(i-12:0/14:0/15:0/i-16:0) (SMP0675684)

Organism: Rattus norvegicus
Category: Metabolite Pathway / Metabolic
Propagated by homology from SMP0230932

Description
Cardiolipin (CL) is an important component of the inner mitochondrial membrane where it constitutes about 20% of the total lipid composition. It is essential for the optimal function of numerous enzymes that are involved in mitochondrial energy metabolism (Wikipedia). Cardiolipin biosynthesis occurs mainly in the mitochondria, but there also exists an alternative synthesis route for CDP-diacylglycerol that takes place in the endoplasmic reticulum. This second route may supplement this pathway. All membrane-localized enzymes are coloured dark green in the image. First, dihydroxyacetone phosphate (or glycerone phosphate) from glycolysis is used by the cytosolic enzyme glycerol-3-phosphate dehydrogenase [NAD(+)] to synthesize sn-glycerol 3-phosphate. Second, the mitochondrial outer membrane enzyme glycerol-3-phosphate acyltransferase esterifies an acyl-group to the sn-1 position of sn-glycerol 3-phosphate to form 1-acyl-sn-glycerol 3-phosphate (lysophosphatidic acid or LPA). Third, the enzyme 1-acyl-sn-glycerol-3-phosphate acyltransferase converts LPA into phosphatidic acid (PA or 1,2-diacyl-sn-glycerol 3-phosphate) by esterifying an acyl-group to the sn-2 position of the glycerol backbone. PA is then transferred to the inner mitochondrial membrane to continue cardiolipin synthesis. Fourth, magnesium-dependent phosphatidate cytidylyltransferase catalyzes the conversion of PA into CDP-diacylglycerol. Fifth, CDP-diacylglycerol--glycerol-3-phosphate 3-phosphatidyltransferase synthesizes phosphatidylglycerophosphate (PGP). Sixth, phosphatidylglycerophosphatase and protein-tyrosine phosphatase dephosphorylates PGP to form phosphatidylglycerol (PG). Last, cardiolipin synthase catalyzes the synthesis of cardiolipin by transferring a phosphatidyl group from a second CDP-diacylglycerol to PG. It requires a divalent metal cation cofactor.

References
PMID 15057822, PMID 22673903, PMID 15489334, PMID 15632090